One subsystem of AGORA2 Lactobacillus jensenii 115 3 CHN, a genome-scale metabolic model of Lactobacillus jensenii 115 3 CHN, version 2.01: 4 reactions and 5 genes.
Reactions are grouped by the subsystem they have in other AGORA2 strains.

reaction | equation | compartment | EC | gene rule | PMID
R R butanediol dehydrogenase | R R 2 3 Butanediol + NAD+ <-> (R)-Acetoin + H+ + NADH | cytoplasm | 1.1.1.4 | HMPREF0974_RS07645 | -
acetoacetyl-CoA reductase reversible | Acetoacetyl-CoA + H+ + NADPH -> (S)-3-hydroxybutanoyl-CoA(4-) + NADP+ | cytoplasm | - | HMPREF0974_RS06725 or WP_006587696.1 or HMPREF0974_RS06725 or WP_006587696.1 | -
(S,S)-Butane-2,3-diol:NAD+ oxidoreductase | (S,S)-2,3-Butanediol + NAD+ <-> (S)-Acetoin + H+ + NADH | cytoplasm | 1.1.1.76 | HMPREF0974_RS07595 | -
succinate-semialdehyde dehydrogenase (NAD), reversible | H2O + NAD+ + Succinic semialdehyde <-> 2 H+ + NADH + Succinate | cytoplasm | 1.2.1.16, 1.2.1.24 | HMPREF0974_RS06925 | -

Genes: HMPREF0974_RS07645, HMPREF0974_RS06725, WP_006587696.1, HMPREF0974_RS07595, HMPREF0974_RS06925

Subsystem: Butanoate metabolism